Respiration in Helicobacter pylori HP250AFii
Subsystem of AGORA2 Helicobacter pylori HP250AFii, a genome-scale metabolic model of Helicobacter pylori HP250AFii, version 2.01. It holds 6 reactions and 6 genes.
Reactions are grouped by the subsystem they have in other AGORA2 strains.

reaction | equation | compartment | EC | gene rule | PMID
ATP synthase (four protons for one ATP), periplasmatic | ADP [cytoplasm] + 4 H+ [periplasm] + phosphate [cytoplasm] -> ATP [cytoplasm] + H2O [cytoplasm] + 3 H+ [cytoplasm] | several | - | - | -
cytochrome-c oxidase (2 protons) | 2 Ferrocytochrome C + 2 H+ + 0.5 O2 -> 2 Ferricytochrome c + H2O | cytoplasm | 1.9.3.1 | HMPREF1438_RS06260 or HMPREF1438_RS06255 or HMPREF1438_RS06250 or HMPREF1438_RS06245 | -
Cytochrome oxidase, proton pump (Menaquinol), periplasmatic | 4 H+ [cytoplasm] + Menaquinol 8 [cytoplasm] + 0.5 O2 [cytoplasm] -> H2O [cytoplasm] + 4 H+ [periplasm] + Menaquinone 8 [cytoplasm] | several | - | - | -
Fe2 NAD oxidoreductase | 2 Fe2+ + H+ + NAD+ <-> 2 Fe3+ + NADH | cytoplasm | - | HMPREF1438_RS00155 | -
flavin reductase (NAD) | H+ + NADH + Riboflavin -> NAD+ + Reduced riboflavin | cytoplasm | 1.5.1.36, 1.5.1.41 | HMPREF1438_RS02695 | -
NADH dehydrogenase (ubiquinone-8 & 3.5 protons), periplasmatic | 4.5 H+ [cytoplasm] + NADH [cytoplasm] + Ubiquinone-8 [cytoplasm] -> 3.5 H+ [periplasm] + NAD+ [cytoplasm] + Ubiquinol-8 [cytoplasm] | several | - | - | -

Genes: HMPREF1438_RS06260, HMPREF1438_RS06255, HMPREF1438_RS06250, HMPREF1438_RS06245, HMPREF1438_RS00155, HMPREF1438_RS02695